Path2Models BMID000000142705: Peptidoglycan biosynthesis
Organism: Bifidobacterium longum subsp. longum F8
11 reactions and 8 genes.
The model assigns no subsystems; reactions are grouped by the KEGG pathway of their KEGG reaction, so a group may be only a fragment of its pathway. Arrows are two-way because the pipeline did not curate directions.

1. UDP-N-acetylmuramoyl-L-alanyl-D-glutamyl-meso-2,6-diaminoheptanedioate:D-alanyl-D-alanine ligase(ADP-forming) (MNXR5251_i), EC 6.3.2.10, 6.3.2.15
   H(+) + UDP-N-acetylmuramoyl-L-alanyl-D-glutamyl-6-carboxy-L-lysyl-D-alanyl-D-alanine + ADP + phosphate <=> UDP-N-acetylmuramoyl-L-alanyl-D-gamma-glutamyl-meso-2,6-diaminoheptanedioate(4-) + ATP + D-alanyl-D-alanine  (intracellular)
   Genes: BIL_06820

2. D-alanine:D-alanine ligase (ADP-forming) (MNXR614_i), EC 6.3.2.4
   H(+) + D-alanyl-D-alanine + ADP + phosphate <=> 2 D-alanine zwitterion + ATP  (intracellular)
   Genes: BIL_16230

3. UDP-N-acetylmuramoyl-L-alanyl-D-glutamyl-L-lysine:alanyl-D-alanine ligase (ADP-forming) (MNXR56012_i), EC 6.3.2.10
   H(+) + ADP + UDP-N-acetyl-alpha-D-muramoyl-L-alanyl-gamma-D-glutamyl-L-lysyl-D-alanyl-D-alanine + phosphate <=> ATP + D-alanyl-D-alanine + UDP-N-acetylmuramoyl-L-alanyl-D-gamma-glutamyl-L-lysine(3-)  (intracellular)
   Genes: BIL_06820

4. UDP-N-acetylmuramoyl-L-alanyl-D-glutamate:(L)-meso-2,6-diaminoheptanedioate gamma-ligase (ADP-forming) (MNXR5186_i), EC 6.3.2.13
   H(+) + UDP-N-acetylmuramoyl-L-alanyl-D-gamma-glutamyl-meso-2,6-diaminoheptanedioate(4-) + ADP + phosphate <=> ATP + meso-2,6-diaminopimelic acid dizwitterion + UDP-N-acetylmuramoyl-L-alanyl-D-glutamate(4-)  (intracellular)
   Genes: BIL_07210

5. UDP-N-acetylmuramoyl-L-alanine:D-glutamate ligase(ADP-forming) (MNXR5205_i), EC 6.3.2.9
   H(+) + ADP + phosphate + UDP-N-acetylmuramoyl-L-alanyl-D-glutamate(4-) <=> UDP-N-acetylmuramoyl-L-alaninate(3-) + ATP + D-glutamate  (intracellular)
   Genes: BIL_06840

6. UDP-N-acetylmuramate:NADP+ oxidoreductase (MNXR56251_i), EC 1.1.1.158
   H(+) + NADH(2-) + UDP-N-acetyl-3-O-(1-carboxylatovinyl)-alpha-D-glucosamine <=> UDP-N-acetyl-alpha-D-muramate + NAD(+)  (intracellular)
   Genes: BIL_04540

7. UDP-N-acetylmuramate:NADP+ oxidoreductase (MNXR55988_i), EC 1.1.1.158
   H(+) + UDP-N-acetyl-3-O-(1-carboxylatovinyl)-alpha-D-glucosamine + NADPH <=> NADP(+) + UDP-N-acetyl-alpha-D-muramate  (intracellular)
   Genes: BIL_04540

8. undecaprenyl-diphosphate phosphohydrolase (MNXR56541_i), EC 3.6.1.27
   H2O + Undecaprenyl diphosphate <=> H(+) + ditrans,octacis-undecaprenyl phosphate + phosphate  (intracellular)
   Genes: BIL_09400

9. UDP-N-acetyl-D-glucosamine:N-acetyl-alpha-D-muramyl(oyl-L-Ala-gamma-D-Glu-L-Lys-D-Ala-D-Ala)-diphosphoundecaprenol 4-beta-N-acetylglucosaminlytransferase (MNXR55984_i), EC 2.4.1.227
   H(+) + undecaprenyldiphosphonato-N-acetyl-(N-acetylglucosaminyl)muramoyl-L-alanyl-gamma-D-glutamyl-L-lysyl-D-alanyl-D-alanine + UDP <=> undecaprenyldiphosphonato-N-acetylmuramoyl-L-alanyl-D-gamma-glutamyl-L-lysyl-D-alanyl-D-alanine + UDP-N-acetyl-alpha-D-glucosamine(2-)  (intracellular)
   Genes: BIL_06860

10. UDP-N-acetyl-D-glucosamine:undecaprenyl-diphospho-N-acetylmuramoyl-L-alanyl-gamma-D-glutamyl-meso-2,6-diaminopimeloyl-D-alanyl-D-alanine 4-beta-N-acetylglucosaminlytransferase (MNXR55985_i), EC 2.4.1.227
   H(+) + N-acetylmuramoyl-L-alanyl-D-glutamyl-meso-2,6-diaminopimelyl-D-alanyl-D-alanine-diphosphoundecaprenyl-N-acetylglucosamine + UDP <=> N-acetylmuramoyl-L-alanyl-D-glutamyl-meso-2,6-diaminopimelyl-D-alanyl-D-alanine-diphosphoundecaprenol + UDP-N-acetyl-alpha-D-glucosamine(2-)  (intracellular)
   Genes: BIL_06860

11. L-alanyl-tRNA:undecaprenyl-diphospho-N-acetylmuramoyl-(N-acetylglucosamine)-L-alanyl-gamma-D-glutamyl-L-lysyl-(L-alanyl)-D-alanyl-D-alanine alanyltransferase (MNXR60920_i), EC 2.3.2.-
   Undecaprenyl-diphospho-N-acetylmuramoyl-(N-acetylglucosamine)-L-alanyl-gamma-D-glutamyl-L-lysyl-(L-alanyl-L-alanyl)-D-alanyl-D-alanine + tRNA(Ala) <=> Undecaprenyl-diphospho-N-acetylmuramoyl-(N-acetylglucosamine)-L-alanyl-gamma-D-glutamyl-L-lysyl-(L-alanyl)-D-alanyl-D-alanine + Ala-tRNA(Ala)  (intracellular)
   Genes: BIL_15410